Homologous recombination - Mycoplasmoides gallisepticum R(high)
KEGG pathway mgh03440
Organism: Mycoplasmoides gallisepticum R(high) (Prokaryotes > Bacteria > Mycoplasmatota > Mycoplasmoides)
Derived from the reference map by orthology, which does not show that the pathway is active here.
Class: Genetic Information Processing > Replication and repair

Homologous recombination (HR) is essential for the accurate repair of DNA double-strand breaks (DSBs), potentially lethal lesions. HR takes place in the late S-G2 phase of the cell cycle and involves the generation of a single-stranded region of DNA, followed by strand invasion, formation of a Holliday junction, DNA synthesis using the intact strand as a template, branch migration and resolution. It is investigated that RecA/Rad51 family proteins play a central role. The breast cancer susceptibility protein Brca2 and the RecQ helicase BLM (Bloom syndrome mutated) are tumor suppressors that maintain genome integrity, at least in part, through HR.

Genes
- dnaB (MGAH_0419): Replicative DNA helicase [K02314; EC 5.6.2.3]
- dnaG (MGAH_0013): DNA primase [K02316; EC 2.7.7.101]
- dnaE (MGAH_1048): DNA polymerase III alpha subunit [K02337; EC 2.7.7.7]
- dnaN (MGAH_0618): DNA polymerase III beta subunit DnaN [K02338; EC 2.7.7.7]
- MGAH_0336: putative DNA polymerase III delta subunit [K02340; EC 2.7.7.7]
- holB (MGAH_0605): DNA polymerase III subunit delta' [K02341; EC 2.7.7.7]
- dnaX (MGAH_0401): DNA polymerase III subunits gamma and tau [K02343; EC 2.7.7.7]
- ssb (MGAH_0422): single-strand DNA-binding protein [K03111]
- MGAH_1058: replication initiation and membrane attachment protein [K03346]
- MGAH_1222: DNA repair protein SbcC/Rad50 [K03546]
- ruvA (MGAH_0407): holliday junction DNA helicase RuvA [K03550]
- ruvB (MGAH_0404): Holliday junction ATP-dependent DNA helicase ruvB [K03551; EC 5.6.2.4]
- recA (MGAH_0143): recombination protein RecA [K03553]
- MGAH_0016: DNA repair protein RecO (recombination protein O) [K03584]
- uvrD (MGAH_1313): DNA helicase II [K03657; EC 5.6.2.4]
- recU (MGAH_0868): recombination protein U [K03700]
- polC (MGAH_0791): DNA polymerase III alpha subunit polC/Gram positive-type [K03763; EC 2.7.7.7]
- recR (MGAH_0399): recombination protein RecR [K06187]
